SRR9220216.asm1 (Gibbons-Lab/2021_microbiome_course_data): Fatty Acid Metabolism
Organism: an organism or community that the file does not name
141 reactions and 16 genes.
The model file names no subsystems; reactions are grouped by the subsystem or pathway that their identifiers have in BiGG, VMH, KEGG or MetaCyc, so a group may be only a fragment of its pathway.

1. 3R 3 Hydroxypentanoyl CoA reductase
   3-Hydroxypentoyl-CoA + NADP+ -> 3 Oxopentanoyl CoA + H+ + NADPH  (cytosol)
   Genes: k141_88_91

2. 3 Oxopentanoyl CoA thiolase
   3 Oxopentanoyl CoA + CoA -> Acetyl-CoA + Propanoyl-CoA  (cytosol)
   Genes: k141_88_90

3. Fatty acid synthase  n C80   lumped reaction, EC 2.3.1.85
   Acetyl-CoA + 8 H+ + 3 Malonyl CoA + 6 NADPH -> 3 CO2 + 4 CoA + 2 H2O + 6 NADP+ + Octanoate (n-C8:0)  (cytosol)
   Genes: k141_13_13 and k141_259_23
   MetaNetX MNXR99416

4. Fatty acid synthase  n C100, EC 2.3.1.85
   3 H+ + Malonyl CoA + 2 NADPH + Octanoate (n-C8:0) -> CO2 + CoA + Decanoate (n-C10:0) + H2O + 2 NADP+  (cytosol)
   Genes: k141_13_13 and k141_259_23
   MetaNetX MNXR99382

5. Fatty acid synthase  n C120, EC 2.3.1.85
   Decanoate (n-C10:0) + 3 H+ + Malonyl CoA + 2 NADPH -> CO2 + CoA + Dodecanoate (n-C12:0) + H2O + 2 NADP+  (cytosol)
   Genes: k141_13_13 and k141_259_23
   MetaNetX MNXR99386

6. Fatty acid synthase  n C140, EC 2.3.1.85
   Dodecanoate (n-C12:0) + 3 H+ + Malonyl CoA + 2 NADPH -> CO2 + CoA + H2O + 2 NADP+ + Tetradecanoate (n-C14:0)  (cytosol)
   Genes: k141_230_53 or (k141_13_13 and k141_259_23)
   MetaNetX MNXR99390

7. Fatty acid oxidation (tetradecanoate)
   ATP + 7 CoA + 6 FAD + 6 H2O + 6 NAD+ + Tetradecanoate (n-C14:0) -> 7 Acetyl-CoA + AMP + 6 FADH2 + 6 H+ + 6 NADH + Diphosphate  (cytosol)
   Genes: k141_122_157 and k141_67_1
   MetaNetX MNXR99245

8. Fatty acid synthase  n C160, EC 2.3.1.85
   3 H+ + Malonyl CoA + 2 NADPH + Tetradecanoate (n-C14:0) -> CO2 + CoA + H2O + Hexadecanoate (n-C16:0) + 2 NADP+  (cytosol)
   Genes: k141_13_13 and k141_259_23
   MetaNetX MNXR99396

9. Fatty acid oxidation (n-C16:0)
   ATP + 8 CoA + 7 FAD + 7 H2O + Hexadecanoate (n-C16:0) + 7 NAD+ -> 8 Acetyl-CoA + AMP + 7 FADH2 + 7 H+ + 7 NADH + Diphosphate  (cytosol)
   Genes: k141_122_157 and k141_67_1
   MetaNetX MNXR99257

10. Fatty acid synthase  n C180, EC 2.3.1.85
   3 H+ + Hexadecanoate (n-C16:0) + Malonyl CoA + 2 NADPH -> CO2 + CoA + H2O + 2 NADP+ + Octadecanoate (n-C18:0)  (cytosol)
   Genes: k141_13_13 and k141_259_23
   MetaNetX MNXR99402

11. Fatty acid oxidation (octadecanoate)
   ATP + 9 CoA + 8 FAD + 8 H2O + 8 NAD+ + Octadecanoate (n-C18:0) -> 9 Acetyl-CoA + AMP + 8 FADH2 + 8 H+ + 8 NADH + Diphosphate  (cytosol)
   Genes: k141_122_157 and k141_67_1
   MetaNetX MNXR99259

12. Fatty acid synthase  n C181
   4 H+ + Hexadecanoate (n-C16:0) + Malonyl CoA + 3 NADPH + O2 -> CO2 + CoA + 3 H2O + 3 NADP+ + Octadecenoate (n-C18:1)  (cytosol)
   Genes: k141_13_13 and k141_259_23
   MetaNetX MNXR99406

13. FAO10
   ATP + 9 CoA + 7 FAD + 8 H2O + 8 NAD+ + Octadecenoate (n-C18:1) -> 9 Acetyl-CoA + AMP + 7 FADH2 + 8 H+ + 8 NADH + Diphosphate  (cytosol)
   Genes: k141_122_157 and k141_67_1
   MetaNetX MNXR99246

14. Fatty acid synthase  n C161
   4 H+ + Malonyl CoA + 3 NADPH + O2 + Tetradecanoate (n-C14:0) -> CO2 + CoA + 3 H2O + Hexadecenoate (n-C16:1) + 3 NADP+  (cytosol)
   Genes: k141_13_13 and k141_259_23
   MetaNetX MNXR99400

15. FAO11
   ATP + 8 CoA + 6 FAD + 7 H2O + Hexadecenoate (n-C16:1) + 7 NAD+ -> 8 Acetyl-CoA + AMP + 6 FADH2 + 7 H+ + 7 NADH + Diphosphate  (cytosol)
   Genes: k141_122_157 and k141_67_1
   MetaNetX MNXR99247

16. Long-Chain-Fatty-Acid Coenzyme A Ligase
   ATP + CoA + Dodecanoate (n-C12:0) -> AMP + Dodecanoyl-CoA (n-C12:0CoA) + Diphosphate  (cytosol)
   Genes: k141_119_112 or k141_13_18 or k141_148_3 or k141_178_22

17. Acyl CoA dehydrogenase  acyl CoA dehydrogenase  oleicyl CoA   C181d9
   FAD + Octadecenoyl-CoA (n-C18:1CoA) <-> FADH2 + Trans cis octadeca 2 9 dienoyl CoA  (cytosol)
   Genes: k141_246_80

18. 3 hydroxyacyl CoA dehydratase  3 hydroxy  9Z  octadecenyl CoA
   S 3 hydroxy 9Z octadecenyl CoA <-> H2O + Trans cis octadeca 2 9 dienoyl CoA  (cytosol)
   Genes: k141_283_75 or k141_88_91

19. 3 hydroxyacyl CoA dehydratase  3 hydroxy  11Z  octadecenyl CoA
   3 hydroxy 11Z octadecenyl CoA <-> H2O + Trans cis octadeca 2 11 dienoyl CoA  (cytosol)
   Genes: k141_283_75 or k141_88_91

20. Acyl CoA dehydrogenase  vaccenyl CoA
   FAD + Vaccenyl coenzyme A <-> FADH2 + Trans cis octadeca 2 11 dienoyl CoA  (cytosol)
   Genes: k141_246_80

21. 3 hydroxyacyl CoA dehydratase  3 hydroxy  9Z  hexadecenyl CoA
   S 3 hydroxy 9Z hexadecenyl CoA <-> H2O + (E)-hexadec-2-enoyl-CoA  (cytosol)
   Genes: k141_283_75 or k141_88_91

22. Acyl CoA dehydrogenase  cis hexadec 9 enoyl CoA
   FAD + Hexadecenoyl-CoA (n-C16:1CoA) <-> FADH2 + (E)-hexadec-2-enoyl-CoA  (cytosol)
   Genes: k141_246_80

23. 3 hydroxyacyl CoA dehydratase  3 hydroxy  7Z  tetradecenyl CoA
   S 3 hydroxy 7Z tetradecenyl CoA <-> H2O + Trans cis tetradeca 2 7 dienoyl CoA  (cytosol)
   Genes: k141_283_75 or k141_88_91

24. Acyl CoA dehydrogenase  cis tetradec 7 enoyl CoA
   FAD + Tetradecenoyl-CoA (n-C14:1CoA) <-> FADH2 + Trans cis tetradeca 2 7 dienoyl CoA  (cytosol)
   Genes: k141_246_80

25. 3 hydroxyacyl CoA dehydratase  3 hydroxy  5Z  dodedecenyl CoA
   S 3 hydroxy 5Z dodedecenyl CoA <-> Trans cis dodedeca 2 5 dienoyl CoA + H2O  (cytosol)
   Genes: k141_283_75 or k141_88_91

26. Acyl CoA dehydrogenase  cis dodedec 5 enoyl CoA  C121d5
   Cis dodedec 5 enoyl CoA + FAD + H+ <-> Trans cis dodedeca 2 5 dienoyl CoA + FADH2  (cytosol)
   Genes: k141_246_80

27. 3 hydroxyacyl CoA dehydratase  3 hydroxy  7Z  hexadecenyl CoA
   S 3 hydroxy 7Z hexadecenyl CoA <-> H2O + Trans cis hexadeca 2 7 dienoyl CoA  (cytosol)
   Genes: k141_283_75 or k141_88_91

28. Acyl CoA dehydrogenase  cis hexadec 7 enoyl CoA
   FAD + Cis hexadec 7 enoyl CoA <-> FADH2 + Trans cis hexadeca 2 7 dienoyl CoA  (cytosol)
   Genes: k141_246_80

29. 3 hydroxyacyl CoA dehydratase  3 hydroxy  5Z  tetradecenyl CoA
   3-hydroxy-(5Z)-dodecenoyl-CoA <-> H2O + Trans cis tetradeca 2 5 dienoyl CoA  (cytosol)
   Genes: k141_283_75 or k141_88_91

30. Acyl CoA dehydrogenase  cis tetradec 5 enoyl CoA
   FAD + Cis tetradec 5 enoyl CoATetradecenoyl CoA n C141d5CoA <-> FADH2 + Trans cis tetradeca 2 5 dienoyl CoA  (cytosol)
   Genes: k141_246_80

31. 3 hydroxyacyl CoA dehydratase  3 hydroxy  6Z  octadecenyl CoA
   S 3 hydroxy 6Z octadecenyl CoA <-> H2O + Trans cis octadeca 2 6 dienoyl CoA  (cytosol)
   Genes: k141_283_75 or k141_88_91

32. Acyl CoA dehydrogenase  petroselenyl CoA
   FAD + Petroselenic coenzyme A + 2 H+ <-> FADH2 + Trans cis octadeca 2 6 dienoyl CoA  (cytosol)
   Genes: k141_246_80

33. 3 hydroxyacyl CoA dehydratase  3 hydroxy  4Z  hexadecenyl CoA
   S 3 hydroxy 4Z hexadecenyl CoA <-> H2O + Trans cis hexadeca 2 4 dienoyl CoA  (cytosol)
   Genes: k141_283_75 or k141_88_91

34. Acyl CoA dehydrogenase  cis hexadec 4 enoyl CoA
   FAD + Cis hexadec 4 enoyl CoA + H+ <-> FADH2 + Trans cis hexadeca 2 4 dienoyl CoA  (cytosol)
   Genes: k141_246_80

35. 3 hydroxyacyl CoA dehydratase  3 hydroxy  9Z 12Z  octadec dienyl CoA
   S 3 hydroxy 9Z 12Z octadecedienyl CoA <-> H2O + Trans cis cis octadeca 2 9 12 trienoyl CoA  (cytosol)
   Genes: k141_283_75 or k141_88_91

36. Acyl CoA dehydrogenase  linoleic coenzyme A
   FAD + Linoleic coenzyme A <-> FADH2 + Trans cis cis octadeca 2 9 12 trienoyl CoA + 2 H+  (cytosol)
   Genes: k141_246_80

37. 3 hydroxyacyl CoA dehydratase  3 hydroxy  7Z 10Z  hexadec dienyl CoA
   3-hydroxy-(7Z,10Z)-hexadecadienoyl-CoA <-> H2O + Trans cis cis hexadeca 2 7 10 trienoyl CoA  (cytosol)
   Genes: k141_283_75 or k141_88_91

38. Acyl CoA dehydrogenase  cis cis hexadec 7 10 dienoyl CoA
   FAD + Cis cis hexadec 7 10 dienoyl CoA <-> FADH2 + Trans cis cis hexadeca 2 7 10 trienoyl CoA  (cytosol)
   Genes: k141_246_80

39. 3 hydroxyacyl CoA dehydratase  3 hydroxy  5Z 8Z  tetradec dienyl CoA
   S 3 hydroxy 5Z 8Z tetradecedienyl CoA <-> H2O + Trans cis cis tetradec 2 5 8 trienoyl CoA  (cytosol)
   Genes: k141_283_75 or k141_88_91

40. Acyl CoA dehydrogenase  cis cis tetradec 5 8 dienoyl CoA
   FAD + Cis cis tetradec 5 8 dienoyl CoA <-> FADH2 + Trans cis cis tetradec 2 5 8 trienoyl CoA  (cytosol)
   Genes: k141_246_80

41. 3 hydroxyacyl CoA dehydratase  3 hydroxy  6Z  dodedecenyl CoA
   S 3 hydroxy 6Z dodedecenyl CoA <-> Trans cis dodedec 2 6 dienoyl CoA + H2O  (cytosol)
   Genes: k141_283_75 or k141_88_91

42. 3 hydroxyacyl CoA dehydratase  3 hydroxy  4Z  decenyl CoA
   3 Hydroxy 4Z decenoyl CoA <-> 2 trans 4 cis decadienoyl CoA + H2O  (cytosol)
   Genes: k141_283_75 or k141_88_91

43. 2 4 dienoyl CoA reductase
   2 trans 4 cis decadienoyl CoA + H+ + NADPH -> Trans-Dec-2-enoyl-CoA + NADP+  (cytosol)
   Genes: k141_238_16

44. Acyl CoA dehydrogenase  4 cis decenoyl CoA
   4 cis decenoyl CoA + FAD + 2 H+ <-> 2 trans 4 cis decadienoyl CoA + FADH2  (cytosol)
   Genes: k141_246_80

45. Fatty acid  CoA ligase  tetradecenoate, EC 6.2.1.3
   ATP + CoA + Tetradecenoate (n-C14:1) -> AMP + Diphosphate + Tetradecenoyl-CoA (n-C14:1CoA)  (cytosol)
   Genes: k141_119_112 or k141_13_18 or k141_148_3 or k141_178_22
   MetaNetX MNXR99148

46. Fatty acid CoA ligase  octadecenoate transport via vectoral Co A coupling
   ATP [cytosol] + CoA [cytosol] + H+ [periplasm] + Vaccenic acid [periplasm] -> AMP [cytosol] + H+ [cytosol] + Diphosphate [cytosol] + Vaccenyl coenzyme A [cytosol]
   Genes: k141_119_112

47. Palmitoyl Coenzyme A Hydrolase
   H2O + Vaccenyl coenzyme A -> CoA + H+ + Vaccenic acid  (cytosol)
   Genes: k141_254_9

48. Fatty acid CoA ligase  petroselenic acid transport via vectoral Co A coupling
   ATP [cytosol] + CoA [cytosol] + H+ [periplasm] + Petroselaidic acid [periplasm] -> AMP [cytosol] + H+ [cytosol] + Diphosphate [cytosol] + Petroselenic coenzyme A [cytosol]
   Genes: k141_119_112

49. Fatty acid CoA ligase  linoleic acid transport via vectoral Co A coupling
   ATP [cytosol] + CoA [cytosol] + H+ [periplasm] + Linoleic acid (all cis C18:2) n-6 [periplasm] -> AMP [cytosol] + H+ [cytosol] + Linoleic coenzyme A [cytosol] + Diphosphate [cytosol]
   Genes: k141_119_112

50. Linoleoyl-CoA hydrolase (18:2(9Z,12Z)), EC 3.1.2.2
   H2O + Linoleic coenzyme A -> CoA + H+ + Linoleic acid (all cis C18:2) n-6  (cytosol)
   Genes: k141_254_9
   Rhea 40143, 40144; KEGG R08177; MetaNetX MNXR99136

51. Fatty acid  CoA ligase  hexanoate
   ATP + CoA + Hexanoate (n-C6:0) -> AMP + Hexanoyl-CoA (n-C6:0CoA) + Diphosphate  (cytosol)
   Genes: k141_119_112

52. Fatty acid  CoA ligase  heptanoate transport via vectoral Co A coupling
   ATP [cytosol] + CoA [cytosol] + H+ [periplasm] + Heptanoate [periplasm] -> AMP [cytosol] + H+ [cytosol] + Heptanoyl-COA [cytosol] + Diphosphate [cytosol]
   Genes: k141_119_112

53. Acyl CoA dehydrogenase  heptanoyl CoA
   FAD + Heptanoyl-COA + 2 H+ <-> FADH2 + Hep 2 enoyl CoA  (cytosol)
   Genes: k141_246_80

54. 3 hydroxyacyl CoA dehydratase  3 hydroxyheptanoyl CoA
   H2O + Hep 2 enoyl CoA <-> 3 Hydroxyheptanoyl CoA  (cytosol)
   Genes: k141_283_75 or k141_88_91

55. 3 hydroxyacyl CoA dehydrogenase   3 oxoheptaryl CoA
   3 Hydroxyheptanoyl CoA + NAD+ -> 3 oxoheptanoyl CoA + H+ + NADH  (cytosol)
   Genes: k141_88_91

56. Acetyl CoA C acyltransferase  3 oxoheptaryl CoA
   3 oxoheptanoyl CoA + CoA -> Acetyl-CoA + Pentanoyl-CoA  (cytosol)
   Genes: k141_122_34 or k141_88_90

57. Fatty acid CoA thioesterase  pentanoate
   H2O + Pentanoyl-CoA -> CoA + H+ + Pentanoate  (cytosol)
   Genes: k141_254_9

58. Fatty acid  CoA ligase  pentanoate
   ATP + CoA + Pentanoate -> AMP + Diphosphate + Pentanoyl-CoA  (cytosol)
   Genes: k141_119_112

59. Fatty acid CoA thioesterase  heptanoate
   H2O + Heptanoyl-COA -> CoA + H+ + Heptanoate  (cytosol)
   Genes: k141_254_9

60. Acyl-CoA synthetase (7:0)
   ATP + CoA + Heptanoate -> AMP + Heptanoyl-COA + Diphosphate  (cytosol)
   Genes: k141_119_112

61. Fatty acid  CoA ligase  nonanoic acid transport via vectoral Co A coupling
   ATP [cytosol] + CoA [cytosol] + H+ [periplasm] + Nonanoate [periplasm] -> AMP [cytosol] + H+ [cytosol] + Nonanoyl CoA [cytosol] + Diphosphate [cytosol]
   Genes: k141_119_112

62. Acyl CoA dehydrogenase  nonanoyl CoA
   FAD + Nonanoyl CoA <-> FADH2 + Nona 2 enoyl CoA + 2 H+  (cytosol)
   Genes: k141_246_80

63. 3 hydroxyacyl CoA dehydratase  3 hydroxynonanoyl CoA
   H2O + Nona 2 enoyl CoA <-> 3 Hydroxynonanoyl CoA  (cytosol)
   Genes: k141_283_75 or k141_88_91

64. 3 hydroxyacyl CoA dehydrogenase  3 oxononaryl CoA
   3 Hydroxynonanoyl CoA + NAD+ -> 3 Oxononanoyl CoA + H+ + NADH  (cytosol)
   Genes: k141_88_91

65. Acetyl CoA C acyltransferase  3 oxononaryl CoA
   3 Oxononanoyl CoA + CoA -> Acetyl-CoA + Heptanoyl-COA  (cytosol)
   Genes: k141_122_34 or k141_88_90

66. Fatty acid CoA thioesterase  nonanoate
   H2O + Nonanoyl CoA -> CoA + H+ + Nonanoate  (cytosol)
   Genes: k141_254_9

67. Fatty acid  CoA ligase  nonanoic acid
   ATP + CoA + Nonanoate -> AMP + Nonanoyl CoA + Diphosphate  (cytosol)
   Genes: k141_119_112

68. Fatty acid  CoA ligase  Phenyl decanoate transport via vectoral Co A coupling
   ATP [cytosol] + CoA [cytosol] + H+ [periplasm] + 10 Phenyldecanoic acid [periplasm] -> AMP [cytosol] + H+ [cytosol] + Phenyl Decanoyl CoA Phe C100CoA [cytosol] + Diphosphate [cytosol]
   Genes: k141_119_112

69. Acyl CoA dehydrogenase  Phenyldecanoyl CoA
   FAD + Phenyl Decanoyl CoA Phe C100CoA + 2 H+ <-> FADH2 + Phenyl deca 2 enoyl CoA  (cytosol)
   Genes: k141_246_80

70. 3 hydroxyacyl CoA dehydratase  3 hydroxyphenyldecanoyl CoA
   H2O + Phenyl deca 2 enoyl CoA <-> 3 Hydroxyphenyldecanoyl CoA  (cytosol)
   Genes: k141_283_75 or k141_88_91

71. 3 hydroxyacyl CoA dehydrogenase  3 oxophenydecanoyl CoA
   3 Hydroxyphenyldecanoyl CoA + NAD+ -> 3 Oxophenyldecanoyl CoA + H+ + NADH  (cytosol)
   Genes: k141_88_91

72. Acetyl CoA C acyltransferase  3 oxophenyldecanoyl CoA
   3 Oxophenyldecanoyl CoA + CoA -> Acetyl-CoA + Phenyl Octanoyl CoA Phe C80CoA  (cytosol)
   Genes: k141_88_90

73. Acyl CoA dehydrogenase  Phenyloctanoyl CoA
   FAD + Phenyl Octanoyl CoA Phe C80CoA + 2 H+ <-> FADH2 + Phenyl octa 2 enoyl CoA  (cytosol)
   Genes: k141_246_80

74. 3 hydroxyacyl CoA dehydratase  3 hydroxyphenyloctanoyl CoA
   H2O + Phenyl octa 2 enoyl CoA <-> 3 Hydroxyphenyloctanoyl CoA  (cytosol)
   Genes: k141_283_75 or k141_88_91

75. 3 hydroxyacyl CoA dehydrogenase  3 oxophenyoctanoyl CoA
   3 Hydroxyphenyloctanoyl CoA + NAD+ -> 3 Oxophenyloctanoyl CoA + H+ + NADH  (cytosol)
   Genes: k141_88_91

76. Acetyl CoA C acyltransferase  3 oxophenyloctanoyl CoA
   3 Oxophenyloctanoyl CoA + CoA -> Acetyl-CoA + Phenyl Hexanoyl CoA Phe C160CoA  (cytosol)
   Genes: k141_88_90

77. Acyl CoA dehydrogenase  Phenylhexanoyl CoA
   FAD + Phenyl Hexanoyl CoA Phe C160CoA + 2 H+ <-> FADH2 + Phenyl hexa 2 enoyl CoA  (cytosol)
   Genes: k141_246_80

78. 3 hydroxyacyl CoA dehydratase  3 hydroxyphenylhexanoyl CoA
   H2O + Phenyl hexa 2 enoyl CoA <-> 3 Hydroxyphenylhexanoyl CoA  (cytosol)
   Genes: k141_283_75 or k141_88_91

79. 3 hydroxyacyl CoA dehydrogenase  3 oxophenyhexanoyl CoA
   3 Hydroxyphenylhexanoyl CoA + NAD+ -> 3 Oxophenylhexanoyl CoA + H+ + NADH  (cytosol)
   Genes: k141_88_91

80. Acetyl CoA C acyltransferase  3 oxophenylhexanoyl CoA
   3 Oxophenylhexanoyl CoA + CoA -> Acetyl-CoA + 4 Phenyl butyryl CoA Phe C4CoA  (cytosol)
   Genes: k141_88_90

81. Acyl CoA dehydrogenase  Phenylbutyryl CoA
   FAD + 4 Phenyl butyryl CoA Phe C4CoA + 2 H+ <-> FADH2 + 4 Phenyl but 2 enoyl CoA  (cytosol)
   Genes: k141_246_80

82. 3 hydroxyacyl CoA dehydratase  3 hydroxyphenylbutyryl CoA
   H2O + 4 Phenyl but 2 enoyl CoA <-> 3 Hydroxyphenylbutanoyl CoA  (cytosol)
   Genes: k141_283_75 or k141_88_91

83. 3 hydroxyacyl CoA dehydrogenase  3 oxophenybutyryl CoA
   3 Hydroxyphenylbutanoyl CoA + NAD+ -> 3 Oxophenylbutanoyl CoA + H+ + NADH  (cytosol)
   Genes: k141_88_91

84. Acetyl CoA C acyltransferase  3 oxophenylbutyryl CoA
   3 Oxophenylbutanoyl CoA + CoA -> Acetyl-CoA + Phenylacetyl-CoA  (cytosol)
   Genes: k141_88_90

85. Fatty acid  CoA ligase  Phenyl pentanoate transport via vectoral Co A coupling
   ATP [cytosol] + CoA [cytosol] + H+ [periplasm] + 5 phenylvaleric acid [periplasm] -> AMP [cytosol] + H+ [cytosol] + Diphosphate [cytosol] + Phenyl Pentanoyl CoA Phe C50CoA [cytosol]
   Genes: k141_119_112

86. Acyl CoA dehydrogenase  Phenylpentanoyl CoA
   FAD + Phenyl Pentanoyl CoA Phe C50CoA + 2 H+ <-> FADH2 + Phenyl pent 2 enoyl CoA  (cytosol)
   Genes: k141_246_80

87. 3 hydroxyacyl CoA dehydratase  3 hydroxyphenylpentanoyl CoA
   H2O + Phenyl pent 2 enoyl CoA <-> 3 Hydroxyphenylpentanoyl CoA  (cytosol)
   Genes: k141_283_75 or k141_88_91

88. 3 hydroxyacyl CoA dehydrogenase  3 oxophenypentanoyl CoA
   3 Hydroxyphenylpentanoyl CoA + NAD+ -> 3 Oxophenylpentanoyl CoA + H+ + NADH  (cytosol)
   Genes: k141_88_91

89. Acetyl CoA C acyltransferase  3 oxophenylpentaoyl CoA
   3 Oxophenylpentanoyl CoA + CoA -> Acetyl-CoA + 3 Phenyl propionyl CoA Phe C30 CoA  (cytosol)
   Genes: k141_88_90

90. Acyl CoA dehydrogenase  Phenylpropionyl CoA
   FAD + 3 Phenyl propionyl CoA Phe C30 CoA + 2 H+ <-> Cinnamoyl CoA + FADH2  (cytosol)
   Genes: k141_246_80

91. Cinnamoyl CoA Hydrolase
   Cinnamoyl CoA + H2O -> Trans-Cinnamate + CoA + H+  (cytosol)

92. Fatty acid  CoA ligase  Phenyl hexanoate transport via vectoral Co A coupling
   ATP [cytosol] + CoA [cytosol] + H+ [periplasm] + 6 Phenylhexanoic acid [periplasm] -> AMP [cytosol] + H+ [cytosol] + Phenyl Hexanoyl CoA Phe C160CoA [cytosol] + Diphosphate [cytosol]
   Genes: k141_119_112

93. Fatty acid  CoA ligase  Phenyl heptanoate transport via vectoral Co A coupling
   ATP [cytosol] + CoA [cytosol] + H+ [periplasm] + 7 Phenylheptanoic acid [periplasm] -> AMP [cytosol] + H+ [cytosol] + Phenyl Heptanoyl CoA Phe C70CoA [cytosol] + Diphosphate [cytosol]
   Genes: k141_119_112

94. Acyl CoA dehydrogenase  Phenylheptanoyl CoA
   FAD + Phenyl Heptanoyl CoA Phe C70CoA + 2 H+ <-> FADH2 + Phenyl hepta 2 enoyl CoA  (cytosol)
   Genes: k141_246_80

95. 3 hydroxyacyl CoA dehydratase  3 hydroxyphenylheptanoyl CoA
   H2O + Phenyl hepta 2 enoyl CoA <-> 3 Hydroxyphenylheptanoyl CoA  (cytosol)
   Genes: k141_283_75 or k141_88_91

96. 3 hydroxyacyl CoA dehydrogenase  3 oxophenyheptanoyl CoA
   3 Hydroxyphenylheptanoyl CoA + NAD+ -> 3 Oxophenylheptanoyl CoA + H+ + NADH  (cytosol)
   Genes: k141_88_91

97. Acetyl CoA C acyltransferase  3 oxophenylheptanoyl CoA
   3 Oxophenylheptanoyl CoA + CoA -> Acetyl-CoA + Phenyl Pentanoyl CoA Phe C50CoA  (cytosol)
   Genes: k141_88_90

98. Fatty acid  CoA ligase  Phenyl octanoate transport via vectoral Co A coupling
   ATP [cytosol] + CoA [cytosol] + H+ [periplasm] + 8 Phenyloctanoic acid [periplasm] -> AMP [cytosol] + H+ [cytosol] + Phenyl Octanoyl CoA Phe C80CoA [cytosol] + Diphosphate [cytosol]
   Genes: k141_119_112

99. Fatty acid  CoA ligase  Phenyl nonanoate transport via vectoral Co A coupling
   ATP [cytosol] + CoA [cytosol] + H+ [periplasm] + 9 Phenylnonanoic acid [periplasm] -> AMP [cytosol] + H+ [cytosol] + Phenyl nonanoyl CoA Phe C90CoA [cytosol] + Diphosphate [cytosol]
   Genes: k141_119_112

100. Acyl CoA dehydrogenase  Phenylnonanoyl CoA
   FAD + Phenyl nonanoyl CoA Phe C90CoA + 2 H+ <-> FADH2 + Phenyl nona 2 enoyl CoA  (cytosol)
   Genes: k141_246_80

101. 3 hydroxyacyl CoA dehydratase  3 hydroxyphenylnonanoyl CoA
   H2O + Phenyl nona 2 enoyl CoA <-> 3 Hydroxyphenylnonanoyl CoA  (cytosol)
   Genes: k141_283_75 or k141_88_91

102. 3 hydroxyacyl CoA dehydrogenase  3 oxophenynonanoyl CoA
   3 Hydroxyphenylnonanoyl CoA + NAD+ -> 3 Oxophenylnonanoyl CoA + H+ + NADH  (cytosol)
   Genes: k141_88_91

103. Acetyl CoA C acyltransferase  3 oxophenylnonanoyl CoA
   3 Oxophenylnonanoyl CoA + CoA -> Acetyl-CoA + Phenyl Heptanoyl CoA Phe C70CoA  (cytosol)
   Genes: k141_88_90

104. Fatty acid  CoA ligase  6 acetylthiohexanoate transport via vectoral Co A coupling
   6 acetylthiohexanoic acid [periplasm] + ATP [cytosol] + CoA [cytosol] + H+ [periplasm] -> 6 Acetylthiohexanoyl CoA [cytosol] + AMP [cytosol] + H+ [cytosol] + Diphosphate [cytosol]
   Genes: k141_119_112

105. Acyl CoA dehydrogenase  6 acetylthiohexanoyl CoA
   6 Acetylthiohexanoyl CoA + FAD + 2 H+ <-> 6 acetylthiohex 2 enoyl CoA + FADH2  (cytosol)
   Genes: k141_246_80

106. 3 hydroxyacyl CoA dehydratase  3 hydroxy 6 acetylthiohexanoyl CoA
   6 acetylthiohex 2 enoyl CoA + H2O <-> 3 Hydroxy 6 acetylthiohexanoyl CoA  (cytosol)
   Genes: k141_283_75 or k141_88_91

107. 3 hydroxyacyl CoA dehydrogenase  3 oxo 6acetylthiohexanoyl CoA
   3 Hydroxy 6 acetylthiohexanoyl CoA + NAD+ -> 3 Oxo 6 acetylthiohexanoyl CoA + H+ + NADH  (cytosol)
   Genes: k141_88_91

108. Acetyl CoA C acyltransferase  3 oxo 6 acetylthiohexanoyl CoA
   3 Oxo 6 acetylthiohexanoyl CoA + CoA -> 4 Acetylthiobutanoyl CoA + Acetyl-CoA  (cytosol)
   Genes: k141_122_34 or k141_88_90

109. Acyl CoA dehydrogenase  4 acetylthiobutanoyl CoA
   4 Acetylthiobutanoyl CoA + FAD + 2 H+ <-> 4 acetylthiobut 2 enoyl CoA + FADH2  (cytosol)
   Genes: k141_246_80

110. 3 hydroxyacyl CoA dehydratase  3 hydroxy 4 acetylthiobutanoyl CoA
   4 acetylthiobut 2 enoyl CoA + H2O <-> 3 Hydroxy 4 acetylthiobutanyl CoA  (cytosol)
   Genes: k141_283_75 or k141_88_91

111. 3 hydroxyacyl CoA dehydrogenase  3 oxo  11Z  octadecenyl CoA
   3 hydroxy 11Z octadecenyl CoA + NAD+ -> 3 oxo 11Z octadecenyl CoA + H+ + NADH  (cytosol)
   Genes: k141_88_91

112. Acetyl CoA C acyltransferase  cis hexadec 9 enoyl CoA
   3 oxo 11Z octadecenyl CoA + CoA -> Acetyl-CoA + Hexadecenoyl-CoA (n-C16:1CoA)  (cytosol)
   Genes: k141_122_34 or k141_88_90

113. 3 hydroxyacyl CoA dehydrogenase  3 oxo  9Z  hexadecenyl CoA
   S 3 hydroxy 9Z hexadecenyl CoA + NAD+ -> 3 oxo 9Z hexadecenyl CoA + H+ + NADH  (cytosol)
   Genes: k141_88_91

114. Acetyl CoA C acyltransferase  cis tetradec 7 enoyl CoA
   3 oxo 9Z hexadecenyl CoA + CoA -> Acetyl-CoA + Tetradecenoyl-CoA (n-C14:1CoA)  (cytosol)
   Genes: k141_122_34 or k141_88_90

115. 3 hydroxyacyl CoA dehydrogenase  3 oxo  7Z  tetradecenyl CoA
   S 3 hydroxy 7Z tetradecenyl CoA + NAD+ -> 3 oxo 7Z tetradecenyl CoA + H+ + NADH  (cytosol)
   Genes: k141_88_91

116. Acetyl CoA C acyltransferase  cis dodedec 5 enoyl CoA  C121d5
   3 oxo 7Z tetradecenyl CoA + CoA -> Acetyl-CoA + Cis dodedec 5 enoyl CoA  (cytosol)
   Genes: k141_122_34 or k141_88_90

117. 3 hydroxyacyl CoA dehydrogenase  3 oxo  5Z  dodedecenyl CoA
   S 3 hydroxy 5Z dodedecenyl CoA + NAD+ -> 3 oxo 5Z dodedecenyl CoA + H+ + NADH  (cytosol)
   Genes: k141_88_91

118. Acetyl CoA C acyltransferase  cis dec 3 enoyl CoA  C101d3
   3 oxo 5Z dodedecenyl CoA + CoA -> Acetyl-CoA + 1-decanoyl-CoA  (cytosol)
   Genes: k141_122_34 or k141_88_90

119. Decenyl coa cis trans isomerization  cis dec 3 enoyl CoA
   1-decanoyl-CoA -> Trans-Dec-2-enoyl-CoA + H+  (cytosol)
   Genes: k141_88_91

120. 3 hydroxyacyl CoA dehydrogenase  3 oxo  9Z  octadecenyl CoA
   S 3 hydroxy 9Z octadecenyl CoA + NAD+ -> 3 oxo 9Z octadecenyl CoA + H+ + NADH  (cytosol)
   Genes: k141_88_91

121. Acetyl CoA C acyltransferase  cis hexadec 7 enoyl CoA
   3 oxo 9Z octadecenyl CoA + CoA -> Acetyl-CoA + Cis hexadec 7 enoyl CoA  (cytosol)
   Genes: k141_122_34 or k141_88_90

122. 3 hydroxyacyl CoA dehydrogenase  3 oxo  7Z  hexadecenyl CoA
   S 3 hydroxy 7Z hexadecenyl CoA + NAD+ -> 3 oxo 7Z hexadecenyl CoA + H+ + NADH  (cytosol)
   Genes: k141_88_91

123. Acetyl CoA C acyltransferase  cis tetradec 5 enoyl CoA
   3 oxo 7Z hexadecenyl CoA + CoA -> Acetyl-CoA + Cis tetradec 5 enoyl CoATetradecenoyl CoA n C141d5CoA  (cytosol)
   Genes: k141_122_34 or k141_88_90

124. 3 hydroxyacyl CoA dehydrogenase  3 oxo  5Z  tetradecenyl CoA
   3-hydroxy-(5Z)-dodecenoyl-CoA + NAD+ -> 3 oxo 5Z tetradecenyl CoA + H+ + NADH  (cytosol)
   Genes: k141_88_91

125. Acetyl CoA C acyltransferase  cis dodedec 3 enoyl CoA  C121d3
   3 oxo 5Z tetradecenyl CoA + CoA -> Acetyl-CoA + Cis dodedec 3 enoyl CoAdodedecenoyl CoA n C121d3CoA  (cytosol)
   Genes: k141_122_34 or k141_88_90

126. Dodecenyl coa cis trans isomerization  cis dodec 3 enoyl CoA
   Cis dodedec 3 enoyl CoAdodedecenoyl CoA n C121d3CoA -> Trans-Dodec-2-enoyl-CoA  (cytosol)
   Genes: k141_88_91

127. 3 hydroxyacyl CoA dehydrogenase  3 oxo  6Z  octadecenyl CoA
   S 3 hydroxy 6Z octadecenyl CoA + NAD+ -> 3 oxo 6Z octadecenyl CoA + H+ + NADH  (cytosol)
   Genes: k141_88_91

128. Acetyl CoA C acyltransferase  cis hexadec 4 enoyl CoA
   3 oxo 6Z octadecenyl CoA + CoA -> Acetyl-CoA + Cis hexadec 4 enoyl CoA  (cytosol)
   Genes: k141_122_34 or k141_88_90

129. 3 hydroxyacyl CoA dehydrogenase  3 oxo  4Z  hexadecenyl CoA
   S 3 hydroxy 4Z hexadecenyl CoA + NAD+ -> 3 oxo 4Z hexadecenyl CoA + H+ + NADH  (cytosol)
   Genes: k141_88_91

130. Acetyl CoA C acyltransferase  cis tetradec 2 enoyl CoA
   3 oxo 4Z hexadecenyl CoA + CoA -> Acetyl-CoA + Cis tetradec 2 enoyl CoATetradecenoyl CoA n C141 2Z CoA  (cytosol)
   Genes: k141_122_34 or k141_88_90

131. Cis trans enoyl CoA isomerase  cis tetradec 2 enoyl CoA
   Cis tetradec 2 enoyl CoATetradecenoyl CoA n C141 2Z CoA <-> Trans-Tetradec-2-enoyl-CoA  (cytosol)

132. 3 hydroxyacyl CoA dehydrogenase  3 oxo  9Z 12Z  octadec dienyl CoA
   S 3 hydroxy 9Z 12Z octadecedienyl CoA + NAD+ -> 3 oxo 9Z 12Z octadec dienyl CoA + H+ + NADH  (cytosol)
   Genes: k141_88_91

133. Acetyl CoA C acyltransferase  cis cis hexadec 7 10 dienoyl CoA
   3 oxo 9Z 12Z octadec dienyl CoA + CoA -> Acetyl-CoA + Cis cis hexadec 7 10 dienoyl CoA  (cytosol)
   Genes: k141_122_34 or k141_88_90

134. 3 hydroxyacyl CoA dehydrogenase  3 oxo  7Z 10Z  hexadec dienyl CoA
   3-hydroxy-(7Z,10Z)-hexadecadienoyl-CoA + NAD+ -> 3-oxo-(7Z,10Z)-hexadecadienoyl-CoA + H+ + NADH  (cytosol)
   Genes: k141_88_91

135. Acetyl CoA C acyltransferase  cis cis tetradec 5 8 dienoyl CoA
   3-oxo-(7Z,10Z)-hexadecadienoyl-CoA + CoA -> Acetyl-CoA + Cis cis tetradec 5 8 dienoyl CoA  (cytosol)
   Genes: k141_122_34 or k141_88_90

136. 3 hydroxyacyl CoA dehydrogenase  3 oxo  5Z 8Z  tetradec dienyl CoA
   S 3 hydroxy 5Z 8Z tetradecedienyl CoA + NAD+ -> 3 oxo 5Z 8Z tetradec dienyl CoA + H+ + NADH  (cytosol)
   Genes: k141_88_91

137. Acetyl CoA C acyltransferase  cis cis dodedec 3 6 dienoyl CoA
   3 oxo 5Z 8Z tetradec dienyl CoA + CoA -> Acetyl-CoA + Cis cis dodedec 3 6 dienoyl CoA  (cytosol)
   Genes: k141_122_34 or k141_88_90

138. Cis trans isomerization  cis trans isomerization  3Z 6Z dodec dienoyl CoA
   Cis cis dodedec 3 6 dienoyl CoA -> Trans cis dodedec 2 6 dienoyl CoA  (cytosol)
   Genes: k141_88_91

139. 3 hydroxyacyl CoA dehydrogenase  3 oxo  6Z  dodedecenyl CoA
   S 3 hydroxy 6Z dodedecenyl CoA + NAD+ -> 3 oxo 6Z dodedecenyl CoA + H+ + NADH  (cytosol)
   Genes: k141_88_91

140. Acetyl CoA C acyltransferase  4 cis decenoyl CoA
   3 oxo 6Z dodedecenyl CoA + CoA -> Acetyl-CoA + 4 cis decenoyl CoA  (cytosol)
   Genes: k141_122_34 or k141_88_90

141. 3 hydroxyacyl CoA dehydrogenase  3 oxo  4Z  decenyl CoA
   3 Hydroxy 4Z decenoyl CoA + NAD+ -> 3 oxo 4Z decenoyl CoA + H+ + NADH  (cytosol)
   Genes: k141_88_91